Clostridium_paraputrificum (ChildrenGutMicrobialGEMs): Peptidoglycan biosynthesis
Organism: Clostridium paraputrificum
6 reactions.

1. Undecaprenyl-diphosphate phosphohydrolase (rxn03901), EC 3.6.1.27
   H2O + Bactoprenyl diphosphate -> H+ + Phosphate + Undecaprenylphosphate  (cytosol)
   KEGG R05627

2. UDPMurAc(oyl-L-Ala-D-gamma-Glu-L-Lys-D-Ala-D-Ala):undecaprenyl- (rxn03904), EC 2.7.8.13
   UDP-N-acetylmuramoyl-L-alanyl-D-glutamyl-6-carboxy-L-lysyl-D-alanyl- D-alanine + Undecaprenylphosphate <-> UMP + Undecaprenyl-diphospho-N-acetylmuramoyl-L-alanyl-D-glutamyl-meso-2-6-diaminopimeloyl-D-alanyl-D-alanine  (cytosol)
   KEGG R05630

3. UDPMurAc(oyl-L-Ala-D-gamma-Glu-L-Lys-D-Ala-D-Ala):undecaprenyl- (rxn03903), EC 2.7.8.13
   Undecaprenylphosphate + UDPMurAc(oyl-L-Ala-D-gamma-Glu-L-Lys-D-Ala-D-Ala) <-> UMP + MurAc(oyl-L-Ala-D-gamma-Glu-L-Lys-D-Ala-D-Ala)-diphospho- undecaprenol  (cytosol)
   KEGG R05629

4. UDP-N-acetylglucosamine-N-acetylmuramyl-(pentapeptide)pyrophosphoryl-undecaprenol N-acetylglucosamine transferase (rxn03933), EC 2.4.1.227
   UDP-N-acetylglucosamine + MurAc(oyl-L-Ala-D-gamma-Glu-L-Lys-D-Ala-D-Ala)-diphospho- undecaprenol <-> UDP + Undecaprenyl-diphospho-N-acetylmuramoyl-(N-acetylglucosamine)-L-alanyl-gamma-D-glutamyl-L-lysyl-D-alanyl-D-alanine  (cytosol)
   KEGG R05662

5. Undecaprenyl-diphospho-N-acetylmuramoyl-(N-acetylglucosamine)- (rxn03407), EC 6.3.1.2
   ATP + NH3 + Undecaprenyl-diphospho-N-acetylmuramoyl-(N-acetylglucosamine)-L-alanyl-gamma-D-glutamyl-L-lysyl-D-alanyl-D-alanine -> H+ + ADP + Phosphate + Undecaprenyl-diphospho-N-acetylmuramoyl-(N-acetylglucosamine)-L-alanyl-D-isoglutaminyl-L-lysyl-D-alanyl-D-alanine  (cytosol)
   KEGG R05030

6. UDP-N-acetylglucosamine-N-acetylmuramyl-(pentapeptide)pyrophosphoryl-undecaprenol N-acetylglucosamine transferase (rxn03408), EC 2.4.1.227
   UDP-N-acetylglucosamine + Undecaprenyl-diphospho-N-acetylmuramoyl-L-alanyl-D-glutamyl-meso-2-6-diaminopimeloyl-D-alanyl-D-alanine <-> UDP + Undecaprenyl-diphospho-N-acetylmuramoyl--N-acetylglucosamine-L-ala-D-glu-meso-2-6-diaminopimeloyl-D-ala-D-ala  (cytosol)
   KEGG R05032